Gut microbiome atlas model msp_0923: D-Glutamine and D-glutamate metabolism
Organism: Veillonella seminalis (metagenomic species pangenome msp_0923)
4 reactions.
The model file names no subsystems; reactions are grouped by the subsystem or pathway that their identifiers have in BiGG, VMH, KEGG or MetaCyc, so a group may be only a fragment of its pathway.

- L-Glutamate ⇌ D-Glutamate in the cytosol. L-Glutamate racemase (EC 5.1.1.3), no gene assigned.
- ATP + D-Glutamate + UDP-N-acetylmuramoyl-L-alanine → ADP + Phosphate + H+ + UDP-N-acetylmuramoyl-L-alanyl-D-glutamate in the cytosol. UDP-N-acetylmuramoyl-L-alanine:D-glutamate ligase(ADP-forming) (EC 6.3.2.9), no gene assigned.
- H2O + D-Glutamine → NH3 + D-Glutamate in the cytosol. D-Glutamine amidohydrolase (EC 3.5.1.2, 3.5.1.35, 3.5.1.38), no gene assigned.
- ATP + L-Alanine + UDP-MurNAc → ADP + Phosphate + H+ + UDP-N-acetylmuramoyl-L-alanine in the cytosol. UDP-N-acetylmuramate:L-alanine ligase (ADP-forming) (EC 6.3.2.8), no gene assigned.